One subsystem of SRR9220524.asm1 (Gibbons-Lab/2021_microbiome_course_data), a genome-scale metabolic model of an organism or community that the file does not name: 105 reactions and 91 genes.
The model file names no subsystems; reactions are grouped by the subsystem or pathway that their identifiers have in BiGG, VMH, KEGG or MetaCyc, so a group may be only a fragment of its pathway.

reaction | equation | compartment | EC | gene rule | PMID
S-Propane-1,2-diol facilitated transport | (S)-Propane-1,2-diol [extracellular space] <-> (S)-Propane-1,2-diol [cytosol] | several | - | k141_18_7 | -
Alpha-amylase (periplasm) | 1,4-alpha-D-glucan -> Maltohexaose | periplasm | - | k141_31_180 | -
Arbutin 6-phosphate glucohydrolase | Arbutin 6-phosphate + H2O -> D-Glucose 6-phosphate + Hydroquinone | cytosol | 3.2.1.86 | k141_3_63 or k141_43_186 or k141_43_187 or (k141_43_186 and k141_43_187) | -
Phosphoglucomutase | D-Glucose 1-phosphate <-> D-Glucose 6-phosphate | cytosol | 5.4.2.2, 5.4.2.5, 5.4.2.8 | k141_10_6 or k141_29_31 or k141_39_131 or k141_43_183 | -
N-acetylmuramate 6-phosphate hydrolase | N-acetylmuramate 6-phosphate + H2O -> N-Acetyl-D-glucosamine 6-phosphate + D-Lactate | cytosol | 4.2.1.126 | k141_3_16 | -
N-acetylglucosamine-6-phosphate deacetylase | N-Acetyl-D-glucosamine 6-phosphate + H2O -> Acetate + D-Glucosamine 6-phosphate | cytosol | 3.5.1.25 | k141_64_6 | -
Glucosamine-6-phosphate deaminase | D-Glucosamine 6-phosphate + H2O -> D-Fructose 6-phosphate + Ammonium | cytosol | 3.5.99.6 | k141_63_21 | -
Allulose 6-phosphate epimerase | Allulose 6-phosphate <-> D-Fructose 6-phosphate | cytosol | 5.1.3.- | k141_10_104 | -
D-fructose 6-phosphate phosphatase | D-Fructose 6-phosphate + H2O -> D-Fructose + Phosphate | cytosol | - | k141_54_16 or k141_7_78 | -
Hexokinase (D-fructose:ATP) | ATP + D-Fructose -> ADP + D-Fructose 6-phosphate + H+ | cytosol | 2.7.1.1, 2.7.1.4 | k141_10_161 or k141_10_57 or k141_18_56 or k141_7_33 | -
Mannose-6-phosphate isomerase | D-Mannose 6-phosphate <-> D-Fructose 6-phosphate | cytosol | 5.3.1.8 | k141_10_160 | -
Sorbitol-6-phosphate dehydrogenase | NAD+ + D-Sorbitol 6-phosphate <-> D-Fructose 6-phosphate + H+ + NADH | cytosol | 1.1.1.140 | k141_17_40 or k141_31_38 | -
N-acetylmannosamine 6-phosphate epimerase | N-Acetyl-D-mannosamine 6-phosphate <-> N-Acetyl-D-glucosamine 6-phosphate | cytosol | 5.1.3.9 | k141_3_69 | -
Adenosine hydrolase | Adenosine + H2O -> Adenine + D-Ribose | cytosol | 3.2.2.1, 3.2.2.7, 3.2.2.8 | k141_7_55 | -
Ribokinase | ATP + D-Ribose -> ADP + H+ + Alpha-D-Ribose 5-phosphate | cytosol | 2.7.1.15 | k141_10_161 or k141_9_35 | -
Phosphopentomutase | Alpha-D-Ribose 1-phosphate <-> Alpha-D-Ribose 5-phosphate | cytosol | 5.4.2.2, 5.4.2.7 | k141_10_6 or k141_17_134 or k141_39_131 or k141_43_183 | -
Ribose 5-phosphate phosphatase | H2O + Alpha-D-Ribose 5-phosphate -> Phosphate + D-Ribose | cytosol | - | k141_54_16 or k141_7_78 | -
Alcohol dehydrogenase (butanol) | Butanol + NAD+ <-> Butanal + H+ + NADH | cytosol | 1.1.1.- | k141_29_76 | -
Aldehyde dehydrogenase (butanal, NAD) | Butanal + H2O + NAD+ -> Butyrate (n-C4:0) + 2 H+ + NADH | cytosol | - | k141_18_19 | -
Aldehyde dehydrogenase (phenylacetaldehyde, NAD) | H2O + NAD+ + Phenylacetaldehyde <-> 2 H+ + NADH + Phenylacetic acid | cytosol | 1.2.1.39, 1.2.1.5 | k141_18_19 | -
Phenylacetate-CoA ligase | ATP + CoA + Phenylacetic acid -> AMP + Phenylacetyl-CoA + Diphosphate | cytosol | 6.2.1.30 | - | -
Allose kinase | D-Allose + ATP -> ADP + D-Allose 6-phosphate + H+ | cytosol | 2.7.1.55 | - | -
Allose 6-phosphate isomerase | D-Allose 6-phosphate <-> Allulose 6-phosphate | cytosol | 5.3.1.6 | k141_43_43 | -
Allantoate amidohydrolase | Allantoate + 2 H2O + 2 H+ -> CO2 + 2 Ammonium + (-)-Ureidoglycolate | cytosol | 3.5.3.9 | - | -
N-acetyl-D-mannosamine kinase | N-Acetyl-D-mannosamine + ATP -> N-Acetyl-D-mannosamine 6-phosphate + ADP + H+ | cytosol | 2.7.1.60 | k141_51_84 or k141_7_33 | -
L-fucose isomerase | D Arabinose <-> D-Ribulose | cytosol | 5.3.1.3 | k141_10_107 | -
Arginine deiminase | L-Arginine + H2O -> L-Citrulline + Ammonium | cytosol | 3.5.3.6 | k141_51_61 | -
L-ascorbate 6-phosphate lactonase | L-ascorbate-6-phosphate + H2O -> 3-keto-L-gulonate-6-phosphate + H+ | cytosol | 3.1.1.- | k141_64_8 | -
3-keto-L-gulonate 6-phosphate decarboxylase | 3-keto-L-gulonate-6-phosphate + H+ -> CO2 + L-Xylulose 5-phosphate | cytosol | 4.1.1.85 | k141_64_12 | -
L-xylulose 5-phosphate 3-epimerase | L-Xylulose 5-phosphate -> L-Ribulose 5-phosphate | cytosol | 5.-.-.-, 5.1.3.22 | k141_64_13 | -
L-ribulose-phosphate 4-epimerase | L-Ribulose 5-phosphate <-> D-Xylulose 5-phosphate | cytosol | 5.1.3.4 | k141_11_22 or k141_64_14 | -
6-phospho-beta-glucosidase | 6-Phospho-beta-D-glucosyl-(1,4)-D-glucose + H2O -> D-Glucose 6-phosphate + D-Glucose | cytosol | - | k141_39_81 or k141_43_186 or k141_43_187 | -
Cytidine hydrolase | Cytidine + H2O -> Cytosine + D-Ribose | cytosol | 3.2.2.3, 3.2.2.8 | k141_7_55 | -
2,3-diaminopropionate amonnia lyase | 2,3-diaminopropionate + H2O + H+ -> 2 Ammonium + Pyruvate | cytosol | 4.3.1.15 | - | -
Diacetylchitobiose-6-phosphate hydrolase | Diacetylchitobiose-6-phosphate + H2O -> N-Acetyl-D-glucosamine 6-phosphate + N-Acetyl-D-glucosamine | cytosol | - | k141_43_187 | -
Dihydroxyacetone phosphotransferase | Dihydroxyacetone + Phosphoenolpyruvate -> Dihydroxyacetone phosphate + Pyruvate | cytosol | 2.7.1.121 | (k141_29_41 and k141_29_42) or (k141_29_41 and k141_29_42 and k141_50_18 and k141_50_19) or (k141_29_41 and k141_29_42 and k141_29_43 and k141_50_18 and k141_50_19) | -
L-fuculose 1-phosphate aldolase | L-Fuculose 1-phosphate <-> Dihydroxyacetone phosphate + L-Lactaldehyde | cytosol | 4.1.2.17 | k141_10_106 | -
Glycerol-3-phosphate dehydrogenase (NADP) | Glycerol 3-phosphate + NADP+ <-> Dihydroxyacetone phosphate + H+ + NADPH | cytosol | 1.1.1.94 | k141_39_32 or k141_7_7 | -
Rhamnulose-1-phosphate aldolase | L-Rhamnulose 1-phosphate <-> Dihydroxyacetone phosphate + L-Lactaldehyde | cytosol | 4.1.2.19 | k141_10_108 | -
Tagatose-bisphosphate aldolase | D-Tagatose 1,6-biphosphate <-> Dihydroxyacetone phosphate + Glyceraldehyde 3-phosphate | cytosol | 4.1.2.40 | k141_10_222 or k141_17_117 or k141_7_153 | -
Glyceraldehyde-3-phosphate phosphatase | Glyceraldehyde 3-phosphate + H2O -> D-Glyceraldehyde + Phosphate | cytosol | - | k141_54_16 | -
Alcohol dehydrogenase (glycerol) | D-Glyceraldehyde + H+ + NADH <-> Glycerol + NAD+ | cytosol | 1.1.1.21, 1.1.1.72 | k141_29_110 or k141_29_76 or k141_59_24 | -
Glycerol kinase | ATP + Glycerol -> ADP + Glycerol 3-phosphate + H+ | cytosol | 2.7.1.30 | k141_11_109 or k141_18_5 | -
Glycerol-3-phosphatase | Glycerol 3-phosphate + H2O -> Glycerol + Phosphate | cytosol | 3.1.3.2, 3.1.3.21 | k141_39_8 | -
Lactaldehyde dehydrogenase | H2O + L-Lactaldehyde + NAD+ -> 2 H+ + L-Lactate + NADH | cytosol | 1.2.1.22 | k141_18_19 | -
Deoxyribokinase | ATP + Deoxyribose -> 2-Deoxy-D-ribose 5-phosphate + ADP + H+ | cytosol | 2.7.1.15 | k141_10_161 or k141_9_35 | -
Deoxyribose-phosphate aldolase | 2-Deoxy-D-ribose 5-phosphate -> Acetaldehyde + Glyceraldehyde 3-phosphate | cytosol | 4.1.2.4 | k141_17_140 | -
Aldehyde dehydrogenase (acetaldehyde, NAD) | Acetaldehyde + H2O + NAD+ -> Acetate + 2 H+ + NADH | cytosol | 1.2.1.3, 1.2.1.5 | k141_18_19 | -
Aldehyde dehydrogenase (acetaldehyde, NADP) | Acetaldehyde + H2O + NADP+ -> Acetate + 2 H+ + NADPH | cytosol | 1.2.1.-, 1.2.1.4, 1.2.1.5 | k141_18_19 or k141_31_228 | -
Phosphopentomutase 2 (deoxyribose) | 2-Deoxy-D-ribose 1-phosphate <-> 2-Deoxy-D-ribose 5-phosphate | cytosol | 5.4.2.7 | k141_17_134 | -
D-fructose 1-phosphate phosphatase | D-Fructose 1-phosphate + H2O -> D-Fructose + Phosphate | cytosol | - | k141_54_16 or k141_7_78 | -
L-fucose isomerase | L-Fucose <-> L-fuculose | cytosol | 5.3.1.3 | k141_10_107 | -
L-fuculokinase | ATP + L-fuculose -> ADP + L-Fuculose 1-phosphate + H+ | cytosol | 2.7.1.51 | - | -
Beta-fructofuranosidase | H2O + Sucrose 6-phosphate -> D-Fructose + D-Glucose 6-phosphate | cytosol | 3.2.1.26 | k141_9_86 | -
Fructose-1-phosphate kinase | ATP + D-Fructose 1-phosphate -> ADP + D-Fructose 1,6-bisphosphate + H+ | cytosol | 2.7.1.56 | k141_10_21 or k141_10_223 or k141_9_35 | -
A-galactosidase (melibiose) | H2O + Melibiose -> D-Galactose + D-Glucose | cytosol | 3.2.1.22 | k141_10_43 or k141_31_180 | -
Galactokinase | ATP + D-Galactose <-> ADP + Alpha-D-Galactose 1-phosphate + H+ | cytosol | 2.7.1.6 | k141_29_71 or k141_39_152 | -
Gamma-glutamyl-gamma-aminobutyric acid hydrolase | Gamma-glutamyl-gamma aminobutyric acid + H2O -> 4-Aminobutanoate + L-Glutamate | cytosol | 3.5.1.94 | k141_7_92 | -
Gamma glutamyl putrescine synthase | ATP + L-Glutamate + Putrescine -> ADP + Gamma-glutamyl-putrescine + H+ + Phosphate | cytosol | 6.3.1.11 | k141_7_164 | -
Gamma glutamyl putrescine oxidase | Gamma-glutamyl-putrescine + H2O + O2 -> Gamma-glutamyl-gamma-butyraldehyde + Hydrogen peroxide + Ammonium | cytosol | - | - | -
Galactitol-1-phosphate dehydrogenase | Galactitol 1-phosphate + NAD+ <-> H+ + NADH + D-Tagatose 6-phosphate | cytosol | 1.1.1.251 | k141_9_12 | -
Phosphofructokinase | ATP + D-Tagatose 6-phosphate -> ADP + H+ + D-Tagatose 1,6-biphosphate | cytosol | 2.7.1.11, 2.7.1.144, 2.7.1.56 | k141_10_21 or k141_10_223 or k141_20_8 | -
3-hydroxyadipyl-CoA dehydrogenase (NAD+) | (3S)-3-Hydroxyadipyl-CoA + NAD+ <-> H+ + NADH + 3-Oxoadipyl-CoA | cytosol | 1.1.1.157, 1.1.1.35 | - | -
Hydroxypyruvate reductase (NADH) | H+ + Hydroxypyruvate + NADH -> (R)-Glycerate + NAD+ | cytosol | 1.1.1.26, 1.1.1.29, 1.1.1.81 | k141_11_13 or k141_31_121 or k141_50_47 or k141_9_13 | -
Tartronate semialdehyde reductase | 2-Hydroxy-3-oxopropanoate + H+ + NADH <-> (R)-Glycerate + NAD+ | cytosol | 1.1.1.60 | k141_50_15 | -
Myo-Inositol:oxygen oxidoreductase | Myo-Inositol + O2 <-> D-Glucuronate + H2O + H+ | cytosol | 1.13.99.1 | - | -
Glucuronate isomerase (D-glucuronate) | D-Glucuronate <-> D-Fructuronate | cytosol | 5.3.1.12 | - | -
Mannonate oxidoreductase | D-Mannonate + NAD+ <-> D-Fructuronate + H+ + NADH | cytosol | 1.1.1.57 | - | -
B-galactosidase | H2O + Lactose -> D-Galactose + D-Glucose | cytosol | 3.2.1.108, 3.2.1.23 | k141_10_44 or k141_10_55 | -
B-galactosidase | H2O + Lactose -> D-Galactose + D-Glucose | periplasm | 3.2.1.108, 3.2.1.23 | k141_10_55 | -
2-O-alpha-mannosyl-6-phosphate-D-glycerate hydrolase | H2O + 2(alpha-D-Mannosyl-6-phosphate)-D-glycerate -> (R)-Glycerate + D-Mannose 6-phosphate | cytosol | 3.2.1.170 | k141_18_55 | -
Mannose 6-phosphate phosphatase | H2O + D-Mannose 6-phosphate -> D-Mannose + Phosphate | cytosol | - | k141_54_16 or k141_7_78 | -
Hexokinase (D-mannose:ATP) | ATP + D-Mannose -> ADP + H+ + D-Mannose 6-phosphate | cytosol | 2.7.1.1, 2.7.1.7 | k141_7_33 | -
Phosphomannomutase | D-Mannose 1-phosphate <-> D-Mannose 6-phosphate | cytosol | 5.4.2.8 | k141_10_6 or k141_39_131 or k141_43_183 | -
Maltodextrin glucosidase (maltoheptaose) | H2O + Maltoheptaose -> D-Glucose + Maltohexaose | cytosol | 3.2.1.20 | k141_31_180 or k141_35_9 | -
Maltodextrin glucosidase (maltohexaose) | H2O + Maltohexaose -> D-Glucose + Maltopentaose | cytosol | 3.2.1.20 | k141_31_180 or k141_35_9 | -
Maltodextrin glucosidase (maltopentaose) | H2O + Maltopentaose -> D-Glucose + Maltotetraose | cytosol | 3.2.1.20, 3.2.1.74 | k141_31_180 or k141_35_9 | -
Maltodextrin glucosidase (maltotetraose) | H2O + Maltotetraose -> D-Glucose + Maltotriose | cytosol | - | k141_31_180 or k141_35_9 | -
Maltodextrin glucosidase (maltotriose) | H2O + Maltotriose -> D-Glucose + Maltose | cytosol | 3.2.1.20 | k141_31_180 or k141_35_9 | -
Maltose trehalose isomerase | Trehalose <-> Maltose | cytosol | 5.4.99.16 | k141_29_3 or k141_35_9 | -
D-mannonate hydrolyase | D-Mannonate -> 2-Dehydro-3-deoxy-D-gluconate + H2O | cytosol | 4.2.1.8 | - | -
2-dehydro-3-deoxygluconokinase | 2-Dehydro-3-deoxy-D-gluconate + ATP -> 2-Dehydro-3-deoxy-D-gluconate 6-phosphate + ADP + H+ | cytosol | 2.7.1.178, 2.7.1.45 | k141_3_55 | -
2-Oxobutanoate formate lyase | 2-Oxobutanoate + CoA -> Formate + Propanoyl-CoA | cytosol | 2.3.1.54 | k141_24_49 or k141_24_50 or (k141_24_49 and k141_24_50) | -
Propanoyl-CoA:NADP+ 2-oxidoreductase | NADP+ + Propanoyl-CoA <-> H+ + NADPH + Propenoyl-CoA | cytosol | 1.3.1.-, 1.3.1.84 | k141_59_24 | -
Phosphate acetyltransferase | Phosphate + Propanoyl-CoA -> CoA + Propanoyl phosphate | cytosol | 2.3.1.222, 2.3.1.8 | k141_59_6 | -
Propionate kinase | ADP + Propanoyl phosphate <-> ATP + Propionate (n-C3:0) | cytosol | 2.7.2.15 | k141_60_3 | -
Propanoyl-CoA: succinate CoA-transferase | Propanoyl-CoA + Succinate -> Propionate (n-C3:0) + Succinyl-CoA | cytosol | 2.8.3.1 | - | -
Phosphoglycolate phosphatase | 2-Phosphoglycolate + H2O -> Glycolate + Phosphate | cytosol | 3.1.3.18 | k141_29_31 or k141_39_8 or k141_54_16 | -
Glycolate oxidase | Glycolate + Ubiquinone-8 -> Glyoxylate + Ubiquinol-8 | cytosol | - | k141_7_107 | -
Glycolate oxidase | Glycolate + Menaquinone 8 -> Glyoxylate + Menaquinol 8 | cytosol | - | k141_7_107 | -
Glycolate oxidase | 2-Demethylmenaquinone 8 + Glycolate -> 2-Demethylmenaquinol 8 + Glyoxylate | cytosol | - | k141_7_107 | -
Propane-1,2-diol:NADP+ 1-oxidoreductase | H+ + D-Lactaldehyde + NADPH -> (R)-Propane-1,2-diol + NADP+ | cytosol | 1.1.1 | k141_51_47 or k141_9_53 | -
L-rhamnose isomerase | L-Rhamnose <-> L-Rhamnulose | cytosol | 5.3.1.14 | - | -
Rhamnulokinase | ATP + L-Rhamnulose -> ADP + H+ + L-Rhamnulose 1-phosphate | cytosol | 2.7.1.5 | k141_10_108 | -
Ribulose-5-Phosphate Phosphatase | H2O + D-Ribulose 5-phosphate -> Phosphate + D-Ribulose | cytosol | - | k141_54_16 | -
Sucrose hydrolyzing enzyme | H2O + Sucrose -> D-Fructose + D-Glucose | cytosol | 2.4.1.10, 2.4.1.4, 2.4.1.9, 3.2.1.10, 3.2.1.20, 3.2.1.26, 3.2.1.48 | k141_31_136 or k141_35_9 or k141_9_86 | -
Trehalose-6-phosphate hydrolase | H2O + Alpha,alpha'-Trehalose 6-phosphate -> D-Glucose 6-phosphate + D-Glucose | cytosol | 3.2.1.122, 3.2.1.93 | k141_29_3 or k141_35_9 | -
UDP-N-acetyl-D-glucosamine pyrophosphohydrolase (periplasm) | H2O + UDP-N-acetyl-D-glucosamine -> N-Acetyl-D-glucosamine 1-phosphate + 2 H+ + UMP | periplasm | 3.6.1.45 | k141_3_43 | -
N-acetyl-D-glucosamine 1-phosphatase (periplasm) | N-Acetyl-D-glucosamine 1-phosphate + H2O -> N-Acetyl-D-glucosamine + Phosphate | periplasm | 3.1.3.10 | - | -
UDPglucose 4-epimerase | UDPglucose <-> UDPgalactose | cytosol | 5.1.3.2 | k141_43_166 or k141_50_56 or k141_51_78 | -
Uridine hydrolase | H2O + Uridine -> D-Ribose + Uracil | cytosol | 3.2.2.3 | k141_7_55 | -
Xylulokinase | ATP + D-Xylulose -> ADP + H+ + D-Xylulose 5-phosphate | cytosol | 2.7.1.17 | k141_11_109 | -
5-dehydro-D-gluconate reductase | 5-Dehydro-D-gluconate + H+ + NADPH -> D-Gluconate + NADP+ | cytosol | 1.1.1.69 | k141_51_36 | -
5-keto-D-gluconate 5-reductase | D-Gluconate + NAD+ <-> 5-Dehydro-D-gluconate + H+ + NADH | cytosol | - | k141_51_36 | -
Gluconokinase | ATP + D-Gluconate -> 6-Phospho-D-gluconate + ADP + H+ | cytosol | 2.7.1.12 | k141_11_109 | -

Subsystem: Alternate Carbon Metabolism